One subsystem of iRC1080 (opencobra/m_model_collection), a genome-scale metabolic model of an organism or community that the file does not name: 10 reactions and 10 genes.
The model file names no subsystems; reactions are grouped by the subsystem or pathway that their identifiers have in BiGG, VMH, KEGG or MetaCyc, so a group may be only a fragment of its pathway.

1. pantoate---beta-alanine ligase, EC 6.3.2.1
   beta-Alanine + (R)-Pantoate + ATP → Diphosphate + 2 H+ + (R)-Pantothenate + AMP  (cytosol)
   Genes: CRv4_Au5.s2.g8605.t2

2. 2-dehydropantoate formaldehyde-lyase (3-methyl-2-oxobutanoate-forming), EC 2.1.2.11, 4.1.2.12
   2-Dehydropantoate ⇌ 3-Methyl-2-oxobutanoate + Formaldehyde  (cytosol)
   Genes: CRv4_Au5.s12.g3245.t1

3. CoA:apo-[acyl-carrier-protein] pantetheinephosphotransferase, chloroplast, EC 2.7.8.7
   CoA + Apo-[acyl-carrier-protein] ⇌ acyl carrier protein + Adenosine 3',5'-bisphosphate  (chloroplast)
   Genes: CRv4_Au5.s1.g1339.t1 and CRv4_Au5.s13.g4608.t1

4. ATP:pantothenoyl-L-cysteine 4'-phosphotransferase, EC 2.7.1.33
   N-((R)-pantothenoyl)-L-cysteine + ATP → H+ + ADP + N-((R)-4-Phosphopantothenoyl)-L-cysteine  (cytosol)
   Genes: CRv4_Au5.s13.g4514.t1 or CRv4_Au5.s13.g4889.t1

5. ATP:pantetheine 4'-phosphotransferase, EC 2.7.1.33, 2.7.1.34
   ATP + Pantetheine → H+ + ADP + Pantetheine 4'-phosphate  (cytosol)
   Genes: CRv4_Au5.s13.g4514.t1 or CRv4_Au5.s13.g4889.t1

6. 5,10-Methylenetetrahydrofolate:3-methyl-2-oxobutanoate hydroxymethyltransferase, EC 2.1.2.11
   5,10-Methylenetetrahydrofolate + H2O + 3-Methyl-2-oxobutanoate → 5,6,7,8-Tetrahydrofolate + 2-Dehydropantoate  (mitochondria)
   Genes: CRv4_Au5.s12.g3245.t1

7. Pantoate:beta-alanine ligase (AMP-forming), EC 6.3.2.1
   (R)-Pantoate + ATP + beta-Alanine → (R)-Pantothenate + AMP + 3 H+ + Diphosphate  (mitochondria)
   Genes: CRv4_Au5.s2.g8605.t2

8. Pantoate:NADP+ 2-oxidoreductase, nucleus, EC 1.1.1.169
   NADP+ + (R)-Pantoate ⇌ 2-Dehydropantoate + H+ + NADPH  (nucleus)
   Genes: CRv4_Au5.s3.g10421.t1

9. pyruvate:pyruvate acetaldehydetransferase (decarboxylating), chloroplast, EC 2.2.1.6
   H+ + 2 Pyruvate → (S)-2-Acetolactate + CO2  (chloroplast)
   Genes: CRv4_Au5.s23.g9893.t1 and CRv4_Au5.s29.g10106.t1

10. 2,3-Dihydroxy-3-methylbutanoate:NADP+ oxidoreductase (isomerizing), chloroplast, EC 1.1.1.383, 1.1.1.86
   H+ + NADPH + (S)-2-Acetolactate → NADP+ + (R)-2,3-Dihydroxy-3-methylbutanoate  (chloroplast)
   Genes: CRv4_Au5.s10.g343.t1

Genes: CRv4_Au5.s2.g8605.t2, CRv4_Au5.s12.g3245.t1, CRv4_Au5.s1.g1339.t1, CRv4_Au5.s13.g4608.t1, CRv4_Au5.s13.g4514.t1, CRv4_Au5.s13.g4889.t1, CRv4_Au5.s10.g343.t1, CRv4_Au5.s3.g10421.t1, CRv4_Au5.s23.g9893.t1, CRv4_Au5.s29.g10106.t1

Subsystem: Pantothenate and CoA biosynthesis